Phenylalanine, tyrosine and tryptophan biosynthesis in an organism or community that the file does not name
Subsystem of FNEB7-bin-3 (celawson87/reverseEcology), a genome-scale metabolic model of an organism or community that the file does not name. It holds 17 reactions and 18 genes.
The model file names no subsystems; reactions are grouped by the subsystem or pathway that their identifiers have in BiGG, VMH, KEGG or MetaCyc, so a group may be only a fragment of its pathway.

reaction | equation | compartment | EC | gene rule | PMID
rxn01739_c: ATP:shikimate 3-phosphotransferase | ATP + Shikimate <=> ADP + H+ + 3-phosphoshikimate | cytosol | 2.7.1.71 | FNEB7-bin-3_CDS_6192 | -
rxn02476_c: Phosphoenolpyruvate 3 phosphoshikimate 5 O 1 carboxyvinyl transferase | Phosphoenolpyruvate + 3-phosphoshikimate <=> Phosphate + 5-O--1-Carboxyvinyl-3-phosphoshikimate | cytosol | 2.5.1.19 | FNEB7-bin-3_CDS_5674 | -
rxn01255_c: 5 O 1 Carboxyvinyl 3 phosphoshikimate phosphate lyase chorismate forming | 5-O--1-Carboxyvinyl-3-phosphoshikimate => Phosphate + Chorismate | cytosol | 4.2.3.5 | FNEB7-bin-3_CDS_5265 | -
rxn00727_c: Chorismate pyruvate-lyase (amino-accepting) | L-Glutamine + Chorismate => Pyruvate + L-Glutamate + H+ + Anthranilate | cytosol | 4.1.3.27 | FNEB7-bin-3_CDS_5165 and (FNEB7-bin-3_CDS_5143 or FNEB7-bin-3_CDS_5164) | -
rxn00791_c: N 5 Phospho D ribosylanthranilate pyrophosphate phosphoribosyl transferase | Anthranilate + PRPP => PPi + H+ + N-5-phosphoribosyl-anthranilate | cytosol | 2.4.2.18 | FNEB7-bin-3_CDS_7350 | -
rxn02508_c: N-(5-Phospho-beta-D-ribosyl)anthranilate ketol-isomerase | N-5-phosphoribosyl-anthranilate <=> 1-(2-carboxyphenylamino)-1-deoxyribulose 5-phosphate | cytosol | 5.3.1.24 | FNEB7-bin-3_CDS_5830 | -
rxn02507_c: 1 2 Carboxyphenylamino 1 deoxy D ribulose 5 phosphate carboxy lyasecyclizing | H+ + 1-(2-carboxyphenylamino)-1-deoxyribulose 5-phosphate => H2O + CO2 + Indoleglycerol phosphate | cytosol | 4.1.1.48 | FNEB7-bin-3_CDS_4575 | -
rxn01682_c: 1S 2R 1 C indol 3 ylglycerol 3 phosphate D glyceraldehyde 3 phosphate lyase | Indoleglycerol phosphate <=> Glyceraldehyde3-phosphate + indol | cytosol | 4.1.2.8, 4.2.1.20 | (FNEB7-bin-3_CDS_5692 and FNEB7-bin-3_CDS_5693) or FNEB7-bin-3_CDS_659 | -
rxn00474_c: L serine hydro lyase adding indole L tryptophan forming | L-Serine + indol => H2O + L-Tryptophan | cytosol | 4.2.1.122, 4.2.1.20 | (FNEB7-bin-3_CDS_5692 and FNEB7-bin-3_CDS_5693) or FNEB7-bin-3_CDS_659 | -
rxn00726_c: chorismate pyruvate lyase amino accepting anthranilate forming | NH3 + Chorismate => H2O + Pyruvate + H+ + Anthranilate | cytosol | 4.1.3.27 | (FNEB7-bin-3_CDS_5143 or FNEB7-bin-3_CDS_5164) and FNEB7-bin-3_CDS_5165 | -
rxn01268_c: Prephenate:NAD+ oxidoreductase(decarboxylating) | NAD + Prephenate => NADH + CO2 + p-hydroxyphenylpyruvate | cytosol | 1.3.1.12 | FNEB7-bin-3_CDS_6832 | -
rxn01269_c: Prephenate:NADP+ oxidoreductase(decarboxylating) | NADP + Prephenate => NADPH + CO2 + p-hydroxyphenylpyruvate | cytosol | 1.3.1.13 | FNEB7-bin-3_CDS_6832 | -
rxn01740_c: Shikimate NADP 3 oxidoreductase | NADP + Shikimate <=> NADPH + H+ + 3-Dehydroshikimate | cytosol | 1.1.1.25, 1.1.1.282 | FNEB7-bin-3_CDS_5833 | -
rxn01000_c: prephenate hydro lyase decarboxylating phenylpyruvate forming | H+ + Prephenate => H2O + CO2 + Phenylpyruvate | cytosol | 4.2.1.51, 4.2.1.91 | FNEB7-bin-3_CDS_6831 | -
rxn01332_c: Phosphoenolpyruvate D erythrose 4 phosphate C 1 carboxyvinyltransferase phosphate hydrolysing 2 carboxy 2 oxoethyl forming | H2O + Phosphoenolpyruvate + D-Erythrose4-phosphate => Phosphate + DAHP | cytosol | 2.5.1.54, 4.1.2.15 | FNEB7-bin-3_CDS_4974 | -
rxn02212_c: 2 Dehydro 3 deoxy D arabino heptonate 7 phosphate phosphate lyase cyclyzing | DAHP => Phosphate + 5-Dehydroquinate | cytosol | 4.2.3.4 | FNEB7-bin-3_CDS_5654 | -
rxn02213_c: 3-Dehydroquinate hydro-lyase | 5-Dehydroquinate => H2O + 3-Dehydroshikimate | cytosol | 4.2.1.10 | FNEB7-bin-3_CDS_5261 | -

Genes: FNEB7-bin-3_CDS_5692, FNEB7-bin-3_CDS_5693, FNEB7-bin-3_CDS_659, FNEB7-bin-3_CDS_6192, FNEB7-bin-3_CDS_6832, FNEB7-bin-3_CDS_5654, FNEB7-bin-3_CDS_5165, FNEB7-bin-3_CDS_5143, FNEB7-bin-3_CDS_5164, FNEB7-bin-3_CDS_5833, FNEB7-bin-3_CDS_6831, FNEB7-bin-3_CDS_5265, FNEB7-bin-3_CDS_5830, FNEB7-bin-3_CDS_7350, FNEB7-bin-3_CDS_5674, FNEB7-bin-3_CDS_5261, FNEB7-bin-3_CDS_4974, FNEB7-bin-3_CDS_4575